A KEGG organism pathway
Organism: Rhodococcus sp. DMU1 (Prokaryotes > Bacteria > Actinomycetota > Rhodococcus)
The steps and any description are KEGG's general ones. This genome's genes are matched to them by orthology.
Only part of this genome's gene assignments is listed here. (part 3 of 3)

## Further reactions
- Ubiquinone + NADH + H+ => Ubiquinol + NAD+. Ubiquinone + NADH + H+ + 4 H+ <=> Ubiquinol + NAD+ + 4 H+ (R11945, EC 7.1.1.2). Catalysed by NADH-quinone oxidoreductase subunit A: HFP48_15055; NADH-quinone oxidoreductase subunit E: nuoE (HFP48_15035); NADH-quinone oxidoreductase subunit F: nuoF (HFP48_15030); NADH-quinone oxidoreductase subunit H: nuoH (HFP48_15020); NADH-quinone oxidoreductase subunit I: nuoI (HFP48_15015); NADH-quinone oxidoreductase subunit K: nuoK (HFP48_15005); NADH-quinone oxidoreductase subunit L: nuoL (HFP48_15000); NADH-quinone oxidoreductase subunit N: nuoN (HFP48_14990).
- D-Ribose 5-phosphate + D-Glyceraldehyde 3-phosphate + L-Glutamine <=> Pyridoxal phosphate. D-Ribose 5-phosphate + D-Glyceraldehyde 3-phosphate + L-Glutamine <=> Pyridoxal phosphate + L-Glutamate + 3 H2O + Orthophosphate (R10089, EC 4.3.3.6). Catalysed by pyridoxal 5'-phosphate synthase pdxS subunit: pdxS (HFP48_13020); pyridoxal 5'-phosphate synthase pdxT subunit: pdxT (HFP48_13030).
- 2-Oxoadipate <=> Glutaryl-CoA. 2-Oxoadipate + CoA + NAD+ <=> Glutaryl-CoA + CO2 + NADH + H+ (R01933, EC 1.2.1.-). Catalysed by dihydrolipoyl dehydrogenase: lpdA.
- Retinol <=> Retinal. Retinol + NAD+ <=> Retinal + NADH + H+ (R02124, EC 1.1.1.1). Catalysed by S-(hydroxymethyl)glutathione dehydrogenase / alcohol dehydrogenase: HFP48_24790.
- Acetoacetyl-CoA <=> Acetoacetate. Succinyl-CoA + Acetoacetate <=> Succinate + Acetoacetyl-CoA (R00410, EC 2.8.3.5). Catalysed by 3-oxoacid CoA-transferase subunit A: HFP48_25000.
- 3-Oxopropanoate <=> beta-Alanine. beta-Alanine + 2-Oxoglutarate <=> 3-Oxopropanoate + L-Glutamate (R00908, EC 2.6.1.19). Catalysed by 4-aminobutyrate aminotransferase / (S)-3-amino-2-methylpropionate transaminase / 5-aminovalerate transaminase: gabT.
- Propanoyl-CoA <=> Propanoyl phosphate. Propanoyl-CoA + Orthophosphate <=> Propanoyl phosphate + CoA (R00921, EC 2.3.1.8). Catalysed by phosphate acetyltransferase: pta.
- Propanoyl-CoA <=> 2-Methylacetoacetyl-CoA. Propanoyl-CoA + Acetyl-CoA <=> CoA + 2-Methylacetoacetyl-CoA (R00927, EC 2.3.1.16). Catalysed by acetyl-CoA acyltransferase: HFP48_27375.
- Propanoyl-CoA <=> Enzyme N6-(S-propyldihydrolipoyl)lysine. Propanoyl-CoA + Enzyme N6-(dihydrolipoyl)lysine <=> CoA + Enzyme N6-(S-propyldihydrolipoyl)lysine (R10998, EC 2.3.1.168). Catalysed by 2-oxoisovalerate dehydrogenase E2 component (dihydrolipoyl transacylase): HFP48_15270.
- 2-Chloro-3-oxoadipate <=> 2,5-Dichloro-4-oxohex-2-enedioate. 2,5-Dichloro-4-oxohex-2-enedioate + 2 NADH + 2 H+ <=> 2-Chloro-3-oxoadipate + Hydrochloric acid + 2 NAD+ (R06848, EC 1.3.1.32). Catalysed by maleylacetate reductase: HFP48_09960.
- L-Glutamate <=> L-Glutamine. L-Glutamine + H2O <=> L-Glutamate + Ammonia (R00256, EC 3.5.1.2, 6.3.5.5). Catalysed by carbamoyl-phosphate synthase large subunit: carB; carbamoyl-phosphate synthase small subunit: carA; phosphoribosylformylglycinamidine synthase subunit PurQ / glutaminase: purQ.
- 2-Oxoglutarate <=> L-Glutamate. 2 L-Glutamate + NADP+ <=> L-Glutamine + 2-Oxoglutarate + NADPH + H+ (R00114, EC 1.4.1.13). Catalysed by glutamate synthase (NADPH) large chain: gltB.
- Pyridoxine <=> Pyridoxine phosphate. ATP + Pyridoxine <=> ADP + Pyridoxine phosphate (R01909, EC 2.7.1.35). Catalysed by pyridoxine kinase: thiD (HFP48_23605).
- 2-Oxoglutarate <=> Succinyl-CoA. 2-Oxoglutarate + CoA + NAD+ <=> Succinyl-CoA + CO2 + NADH + H+ (R08549, EC 1.2.1.105). Catalysed by dihydrolipoyl dehydrogenase: lpdA.
- D-Glutamate <=> D-Glutamine. D-Glutamine + H2O <=> D-Glutamate + Ammonia (R01579, EC 3.5.1.2). Catalysed by phosphoribosylformylglycinamidine synthase subunit PurQ / glutaminase: purQ.
- (3S)-Citramalyl-CoA <=> (S)-2-Methylmalate. Succinyl-CoA + (S)-2-Methylmalate <=> Succinate + (3S)-Citramalyl-CoA (R03154, EC 2.8.3.22). Catalysed by itaconate CoA-transferase: HFP48_26195.
- (S)-Methylmalonate semialdehyde <=> L-3-Aminoisobutanoate. L-3-Aminoisobutanoate + 2-Oxoglutarate <=> (S)-Methylmalonate semialdehyde + L-Glutamate (R04188, EC 2.6.1.22). Catalysed by 4-aminobutyrate aminotransferase / (S)-3-amino-2-methylpropionate transaminase / 5-aminovalerate transaminase: gabT.
- 2-Methylpropanoyl-CoA <=> [Dihydrolipoyllysine-residue (2-methylpropanoyl)transferase] S-(2-methylpropanoyl)dihydrolipoyllysine. 2-Methylpropanoyl-CoA + Enzyme N6-(dihydrolipoyl)lysine <=> CoA + [Dihydrolipoyllysine-residue (2-methylpropanoyl)transferase] S-(2-methylpropanoyl)dihydrolipoyllysine (R02662, EC 2.3.1.168). Catalysed by 2-oxoisovalerate dehydrogenase E2 component (dihydrolipoyl transacylase): HFP48_15270.
- L-Phenylalanine <=> 2-Phenylacetamide. L-Phenylalanine + Oxygen <=> 2-Phenylacetamide + CO2 (R00698, EC 1.11.1.21). Catalysed by catalase-peroxidase: katG (HFP48_27915).
- Mandelonitrile <=> Prunasin. Prunasin + H2O <=> Mandelonitrile + D-Glucose (R02558, EC 3.2.1.21). Catalysed by beta-glucosidase: HFP48_15500.
- Prunasin <=> Amygdalin. Prunasin + D-Glucose <=> Amygdalin + H2O (R02985, EC 3.2.1.21). Catalysed by beta-glucosidase: HFP48_15500.
- Quercetin <=> Isoquercitrin. Isoquercitrin + H2O <=> Quercetin + beta-D-Glucose (R13065, EC 3.2.1.21). Catalysed by beta-glucosidase: HFP48_15500.
- 4-Coumaryl alcohol <=> p-Hydroxyphenyl lignin (R04007, EC 1.11.1.21). Catalysed by catalase-peroxidase: katG.
- Coniferyl alcohol <=> Guaiacyl lignin (R02596, EC 1.11.1.21). Catalysed by catalase-peroxidase: katG.
- Sinapyl alcohol <=> Syringyl lignin (R03919, EC 1.11.1.21). Catalysed by catalase-peroxidase: katG.
- Itaconate <=> Itaconyl-CoA. ATP + Itaconate + CoA <=> ADP + Orthophosphate + Itaconyl-CoA (R02404, EC 6.2.1.5). Catalysed by succinyl-CoA synthetase alpha subunit: sucD; succinyl-CoA synthetase beta subunit: sucC.
- Itaconate <=> Itaconyl-CoA. Succinyl-CoA + Itaconate <=> Succinate + Itaconyl-CoA (R02407, EC 2.8.3.-). Catalysed by itaconate CoA-transferase: HFP48_26195.
- 2-Deoxy-5-keto-D-gluconic acid 6-phosphate <=> 2-Deoxy-5-keto-D-gluconic acid. 2-Deoxy-5-keto-D-gluconic acid + ATP <=> 2-Deoxy-5-keto-D-gluconic acid 6-phosphate + ADP (R05661, EC 2.7.1.92). Catalysed by 5-dehydro-2-deoxygluconokinase: iolC (HFP48_04475).
- Guanine <=> GMP. GMP + Diphosphate <=> Guanine + 5-Phospho-alpha-D-ribose 1-diphosphate (R01229, EC 2.4.2.8). Catalysed by hypoxanthine phosphoribosyltransferase: hpt (HFP48_03535).
- Xanthine <=> Xanthosine 5'-phosphate. Xanthosine 5'-phosphate + Diphosphate <=> Xanthine + 5-Phospho-alpha-D-ribose 1-diphosphate (R02142, EC 2.4.2.8). Catalysed by hypoxanthine phosphoribosyltransferase: hpt.
- dGTP <=> dGMP. dGTP + H2O <=> dGMP + Diphosphate (R01855, EC 3.6.1.-). Catalysed by XTP/dITP diphosphohydrolase: rdgB (HFP48_11030).
- Tetrahydrofolate <=> 10-Formyltetrahydrofolate. 10-Formyltetrahydrofolate + H2O <=> Formate + Tetrahydrofolate (R00944, EC 3.5.1.10). Catalysed by formyltetrahydrofolate deformylase: purU (HFP48_20110).
- Cob(I)yrinate a,c diamide <=> Adenosyl cobyrinate a,c diamide. Cob(I)yrinate a,c diamide + ATP <=> Adenosyl cobyrinate a,c diamide + Triphosphate (R05220, EC 2.5.1.17). Catalysed by cob(I)alamin adenosyltransferase: cobO.
- IMP <=> Hypoxanthine. IMP + Diphosphate <=> Hypoxanthine + 5-Phospho-alpha-D-ribose 1-diphosphate (R01132, EC 2.4.2.8). Catalysed by hypoxanthine phosphoribosyltransferase: hpt.
- IMP <=> GMP. IMP + Ammonia + NADP+ <=> GMP + NADPH + H+ (R01134, EC 1.7.1.7). Catalysed by GMP reductase: HFP48_14540.
- Dimethylallyl diphosphate <=> tRNA containing 6-isopentenyladenosine. Dimethylallyl diphosphate + tRNA adenine <=> Diphosphate + tRNA containing 6-isopentenyladenosine (R01122, EC 2.5.1.75). Catalysed by tRNA dimethylallyltransferase: miaA (HFP48_12540).
- 3-Methyl-2-oxobutanoic acid <=> [Dihydrolipoyllysine-residue (2-methylpropanoyl)transferase] S-(2-methylpropanoyl)dihydrolipoyllysine. 3-Methyl-2-oxobutanoic acid + Enzyme N6-(lipoyl)lysine <=> [Dihydrolipoyllysine-residue (2-methylpropanoyl)transferase] S-(2-methylpropanoyl)dihydrolipoyllysine + CO2 (R01701, EC 1.2.4.4). Catalysed by 2-oxoisovalerate dehydrogenase E1 component subunit alpha: pdhA.
- 2-Oxobutanoate <=> 2-(alpha-Hydroxypropyl)thiamine diphosphate. 2-Oxobutanoate + Thiamin diphosphate <=> 2-(alpha-Hydroxypropyl)thiamine diphosphate + CO2 (R10996, EC 1.2.4.4). Catalysed by 2-oxoisovalerate dehydrogenase E1 component subunit alpha: pdhA.
- 2-(alpha-Hydroxypropyl)thiamine diphosphate <=> Enzyme N6-(S-propyldihydrolipoyl)lysine. 2-(alpha-Hydroxypropyl)thiamine diphosphate + Enzyme N6-(lipoyl)lysine <=> Enzyme N6-(S-propyldihydrolipoyl)lysine + Thiamin diphosphate (R10997, EC 1.2.4.4). Catalysed by 2-oxoisovalerate dehydrogenase E1 component subunit alpha: pdhA.
- (S)-3-Methyl-2-oxopentanoic acid <=> [Dihydrolipoyllysine-residue (2-methylpropanoyl)transferase] S-(2-methylbutanoyl)dihydrolipoyllysine. (S)-3-Methyl-2-oxopentanoic acid + Enzyme N6-(lipoyl)lysine <=> [Dihydrolipoyllysine-residue (2-methylpropanoyl)transferase] S-(2-methylbutanoyl)dihydrolipoyllysine + CO2 (R04225, EC 1.2.4.4). Catalysed by 2-oxoisovalerate dehydrogenase E1 component subunit alpha: pdhA.
- (S)-2-Methylbutanoyl-CoA <=> [Dihydrolipoyllysine-residue (2-methylpropanoyl)transferase] S-(2-methylbutanoyl)dihydrolipoyllysine. (S)-2-Methylbutanoyl-CoA + Enzyme N6-(dihydrolipoyl)lysine <=> CoA + [Dihydrolipoyllysine-residue (2-methylpropanoyl)transferase] S-(2-methylbutanoyl)dihydrolipoyllysine (R03174, EC 2.3.1.168). Catalysed by 2-oxoisovalerate dehydrogenase E2 component (dihydrolipoyl transacylase): HFP48_15270.
- D-Fructose <=> D-Fructose 6-phosphate. ATP + D-Fructose <=> ADP + D-Fructose 6-phosphate (R00760, EC 2.7.1.4). Catalysed by fructokinase: HFP48_08750.
- D-Fructose 1-phosphate <=> Glycerone phosphate. D-Fructose 1-phosphate <=> Glycerone phosphate + D-Glyceraldehyde (R02568, EC 4.1.2.13). Catalysed by fructose-bisphosphate aldolase, class II: fbaA.
- beta-D-Glucose <=> beta-D-Glucose 6-phosphate. ATP + beta-D-Glucose <=> ADP + beta-D-Glucose 6-phosphate (R01600, EC 2.7.1.2). Catalysed by glucokinase: HFP48_23175.
- L-Serine <=> L-Cysteine. L-Serine + Hydrogen sulfide <=> L-Cysteine + H2O (R00891, EC 4.2.1.22). Catalysed by cystathionine beta-synthase: HFP48_08375.
- L-Serine <=> 5,10-Methylenetetrahydromethanopterin. L-Serine + 5,6,7,8-Tetrahydromethanopterin <=> 5,10-Methylenetetrahydromethanopterin + Glycine + H2O (R09099, EC 2.1.2.1). Catalysed by glycine hydroxymethyltransferase: HFP48_08440.
- Uroporphyrinogen I <=> Coproporphyrinogen I. Uroporphyrinogen I <=> Coproporphyrinogen I + 4 CO2 (R04972, EC 4.1.1.37). Catalysed by uroporphyrinogen decarboxylase: hemE.
- UMP <=> Uracil. UMP + Diphosphate <=> Uracil + 5-Phospho-alpha-D-ribose 1-diphosphate (R00966, EC 2.4.2.9). Catalysed by uracil phosphoribosyltransferase: upp (HFP48_18110); pyrimidine operon attenuation protein / uracil phosphoribosyltransferase: pyrR (HFP48_13510).
- 1-Phosphatidyl-D-myo-inositol <=> Phosphatidyl-myo-inositol monomannoside. GDP-D-mannose + 1-Phosphatidyl-D-myo-inositol <=> GDP + Phosphatidyl-myo-inositol monomannoside (R12038, EC 2.4.1.345). Catalysed by phosphatidyl-myo-inositol alpha-mannosyltransferase: HFP48_13010.
- 4-Hydroxybenzoate <=> 4-Hydroxybenzaldehyde. 4-Hydroxybenzaldehyde + NAD+ + H2O <=> 4-Hydroxybenzoate + NADH + H+ (R01293, EC 1.2.1.28). Catalysed by benzaldehyde dehydrogenase (NAD): HFP48_09585.
- Links Ubiquinol and Ubiquinone. 2 Ubiquinol + Oxygen + 4 H+ <=> 2 Ubiquinone + 2 H2O + 4 H+ (R11325, EC 7.1.1.7). Catalysed by cytochrome bd ubiquinol oxidase subunit II: cydB (HFP48_05945).
- Undecaprenyl-diphospho-N-acetylmuramoyl-L-alanyl-D-glutamyl-meso-2,6-diaminopimeloyl-D-alanyl-D-alanine <=> Undecaprenyl-diphospho-N-acetylmuramoyl-(N-acetylglucosamine)-L-alanyl-D-glutamyl-meso-2,6-diaminopimeloyl-D-alanyl-D-alanine. Undecaprenyl-diphospho-N-acetylmuramoyl-L-alanyl-D-glutamyl-meso-2,6-diaminopimeloyl-D-alanyl-D-alanine + UDP-N-acetyl-alpha-D-glucosamine <=> Undecaprenyl-diphospho-N-acetylmuramoyl-(N-acetylglucosamine)-L-alanyl-D-glutamyl-meso-2,6-diaminopimeloyl-D-alanyl-D-alanine + UDP (R05032, EC 2.4.1.227). Catalysed by UDP-N-acetylglucosamine--N-acetylmuramyl-(pentapeptide) pyrophosphoryl-undecaprenol N-acetylglucosamine transferase: murG (HFP48_15895).
- alpha,alpha'-Trehalose 6-phosphate <=> alpha,alpha-Trehalose. alpha,alpha'-Trehalose 6-phosphate + H2O <=> alpha,alpha-Trehalose + Orthophosphate (R02778, EC 3.1.3.12). Catalysed by trehalose 6-phosphate phosphatase: otsB (HFP48_02995), otsB (HFP48_03855), otsB (HFP48_11240).
- Cellobiose <=> D-Glucose. Cellobiose + H2O <=> 2 D-Glucose (R00306, EC 3.2.1.21). Catalysed by beta-glucosidase: HFP48_15500.
- Cellodextrin <=> Cellobiose. Cellodextrin + (n-2) H2O <=> (n-2) D-Glucose + Cellobiose (R02887, EC 3.2.1.21). Catalysed by beta-glucosidase: HFP48_15500.
- beta-D-Glucoside <=> D-Glucose. beta-D-Glucoside + H2O <=> D-Glucose + ROH (R03527, EC 3.2.1.21). Catalysed by beta-glucosidase: HFP48_15500.
- Toluate <=> cis-1,2-Dihydroxy-4-methylcyclohexa-3,5-diene-1-carboxylate. Toluate + Oxygen + NADPH + H+ <=> cis-1,2-Dihydroxy-4-methylcyclohexa-3,5-diene-1-carboxylate + NADP+ (R05291, EC 1.14.12.-). Catalysed by benzoate/toluate 1,2-dioxygenase subunit alpha: benA; benzoate/toluate 1,2-dioxygenase subunit beta: benB.
- cis-1,2-Dihydroxy-4-methylcyclohexa-3,5-diene-1-carboxylate <=> 4-Methylcatechol. cis-1,2-Dihydroxy-4-methylcyclohexa-3,5-diene-1-carboxylate + NADP+ <=> 4-Methylcatechol + CO2 + NADPH + H+ (R05293, EC 1.3.1.67). Catalysed by dihydroxycyclohexadiene carboxylate dehydrogenase: HFP48_25230.
- 3-Oxoadipate <=> 2-Maleylacetate. 3-Oxoadipate + NAD+ <=> 2-Maleylacetate + NADH + H+ (R02988, EC 1.3.1.32). Catalysed by maleylacetate reductase: HFP48_09960.
- 3-Oxoadipate <=> 2-Maleylacetate. 3-Oxoadipate + NADP+ <=> 2-Maleylacetate + NADPH + H+ (R02989, EC 1.3.1.32). Catalysed by maleylacetate reductase: HFP48_09960.
- 3-Hydroxyanthranilate <=> Cinnavalininate. 2 3-Hydroxyanthranilate + 4 Oxygen <=> Cinnavalininate + 2 Superoxide + 2 Hydrogen peroxide + 2 H+ (R02670, EC 1.11.1.21). Catalysed by catalase-peroxidase: katG.
- Nicotinate D-ribonucleotide <=> Deamino-NAD+. Deamino-NAD+ + H2O <=> AMP + Nicotinate D-ribonucleotide (R03004, EC 3.6.1.22). Catalysed by NAD+ diphosphatase: nudC (HFP48_17455).
- NAD+ <=> NADP+. ATP + NAD+ <=> ADP + NADP+ (R00104, EC 2.7.1.23). Catalysed by NAD+ kinase: HFP48_14745.
- Links Enzyme N6-(lipoyl)lysine + 4-Methyl-2-oxopentanoate and [Dihydrolipoyllysine-residue (2-methylpropanoyl)transferase] S-(3-methylbutanoyl)dihydrolipoyllysine. 4-Methyl-2-oxopentanoate + Enzyme N6-(lipoyl)lysine <=> [Dihydrolipoyllysine-residue (2-methylpropanoyl)transferase] S-(3-methylbutanoyl)dihydrolipoyllysine + CO2 (R01702, EC 1.2.4.4). Catalysed by 2-oxoisovalerate dehydrogenase E1 component subunit alpha: pdhA.
- (1R,6S)-1,6-Dihydroxycyclohexa-2,4-diene-1-carboxylate <=> Benzoate. Benzoate + NADPH + H+ + Oxygen <=> (1R,6S)-1,6-Dihydroxycyclohexa-2,4-diene-1-carboxylate + NADP+ (R05622, EC 1.14.12.10). Catalysed by benzoate/toluate 1,2-dioxygenase subunit alpha: benA; benzoate/toluate 1,2-dioxygenase subunit beta: benB.
- L-Citrulline <=> L-Arginine. L-Arginine + H2O <=> L-Citrulline + Ammonia (R00552, EC 3.5.3.6). Catalysed by arginine deiminase: arcA (HFP48_07785).
- Pyridoxal phosphate <=> Pyridoxamine phosphate. Pyridoxamine phosphate + H2O + Oxygen <=> Pyridoxal phosphate + Ammonia + Hydrogen peroxide (R00277, EC 1.4.3.5). Catalysed by pyridoxamine 5'-phosphate oxidase: pdxH.
- Pyridoxamine phosphate <=> Pyridoxamine. ATP + Pyridoxamine <=> ADP + Pyridoxamine phosphate (R02493, EC 2.7.1.35). Catalysed by pyridoxine kinase: thiD.
- D-Glucono-1,5-lactone <=> beta-D-Glucose. beta-D-Glucose + NAD+ <=> D-Glucono-1,5-lactone + NADH + H+ (R01520, EC 1.1.1.47). Catalysed by glucose 1-dehydrogenase: HFP48_28370.
- D-Glucono-1,5-lactone <=> beta-D-Glucose. beta-D-Glucose + NADP+ <=> D-Glucono-1,5-lactone + NADPH + H+ (R01521, EC 1.1.1.47). Catalysed by glucose 1-dehydrogenase: HFP48_28370.
- 3-Hydroxy-9,10-secoandrosta-1,3,5(10)-triene-9,17-dione <=> 3,4-Dihydroxy-9,10-secoandrosta-1,3,5(10)-triene-9,17-dione. 3-Hydroxy-9,10-secoandrosta-1,3,5(10)-triene-9,17-dione + Reduced FMN + Oxygen <=> 3,4-Dihydroxy-9,10-secoandrosta-1,3,5(10)-triene-9,17-dione + FMN + H2O (R09819, EC 1.14.14.12). Catalysed by 3-hydroxy-9,10-secoandrosta-1,3,5(10)-triene-9,17-dione monooxygenase reductase component: HFP48_22730.
- 7,8-Diaminononanoate <=> 8-Amino-7-(carboxyamino)nonanoate. 7,8-Diaminononanoate + CO2 <=> 8-Amino-7-(carboxyamino)nonanoate (R12933, EC 6.3.3.3). Catalysed by dethiobiotin synthetase: bioD.
- 3-Oxopimeloyl-CoA <=> Glutaryl-CoA. 3-Oxopimeloyl-CoA + CoA <=> Glutaryl-CoA + Acetyl-CoA (R05586, EC 2.3.1.16). Catalysed by acetyl-CoA acyltransferase: HFP48_27375.
- Urea-1-carboxylate <=> CO2. Urea-1-carboxylate + H2O <=> 2 CO2 + 2 Ammonia (R00005, EC 3.5.1.54). Catalysed by allophanate hydrolase: atzF (HFP48_20395).
- Starch <=> Dextrin. Starch <=> Dextrin + Maltose (R02112, EC 3.2.1.1). Catalysed by maltose alpha-D-glucosyltransferase / alpha-amylase: treS (HFP48_06675).
- Maltodextrin <=> Maltose. Maltodextrin + H2O <=> Maltose (R11262, EC 3.2.1.1). Catalysed by maltose alpha-D-glucosyltransferase / alpha-amylase: treS.
- Maltose <=> alpha,alpha-Trehalose (R01557, EC 5.4.99.16). Catalysed by maltose alpha-D-glucosyltransferase / alpha-amylase: treS.
- Maltose <=> D-Glucose. Amylose + n D-Glucose <=> n Maltose (R05196, EC 2.4.1.25). Catalysed by 4-alpha-glucanotransferase: malQ.
- Naringenin <=> Naringenin 7-O-beta-D-glucoside. Naringenin 7-O-beta-D-glucoside + H2O <=> Naringenin + beta-D-Glucose (R13081, EC 3.2.1.21). Catalysed by beta-glucosidase: HFP48_15500.
- (S)-4-Hydroxymandelonitrile <=> Dhurrin. Dhurrin + H2O <=> (S)-4-Hydroxymandelonitrile + beta-D-Glucose (R10035, EC 3.2.1.21). Catalysed by beta-glucosidase: HFP48_15500.
- Reduced FMN <=> Dimethylbenzimidazole. Reduced FMN + Oxygen <=> Dimethylbenzimidazole + D-Erythrose 4-phosphate + H2O (R09083, EC 1.13.11.79). Catalysed by 5,6-dimethylbenzimidazole synthase: bluB (HFP48_05770).
- S-(Hydroxymethyl)glutathione <=> S-Formylglutathione. S-(Hydroxymethyl)glutathione + NAD+ <=> S-Formylglutathione + NADH + H+ (R06983, EC 1.1.1.284). Catalysed by S-(hydroxymethyl)glutathione dehydrogenase / alcohol dehydrogenase: HFP48_24790.
- Methylamine <=> N-Methyl-L-glutamate. Methylamine + L-Glutamate <=> Ammonia + N-Methyl-L-glutamate (R01586, EC 2.1.1.21). Catalysed by methylamine---glutamate N-methyltransferase subunit A: HFP48_11540.
- Propanoate <=> Propanoyl-CoA. ATP + Propanoate + CoA <=> AMP + Diphosphate + Propanoyl-CoA (R00925, EC 6.2.1.17). Catalysed by propionyl-CoA synthetase: HFP48_07020.
- 3,4-Dihydroxymandelaldehyde <=> 3,4-Dihydroxyphenylethyleneglycol. 3,4-Dihydroxyphenylethyleneglycol + NAD+ <=> 3,4-Dihydroxymandelaldehyde + NADH + H+ (R04880, EC 1.1.1.1). Catalysed by S-(hydroxymethyl)glutathione dehydrogenase / alcohol dehydrogenase: HFP48_24790; acetaldehyde dehydrogenase / alcohol dehydrogenase: adhE.
- N-Methylhydantoin <=> N-Carbamoylsarcosine. ATP + N-Methylhydantoin + 2 H2O <=> ADP + Orthophosphate + N-Carbamoylsarcosine (R03187, EC 3.5.2.14). Catalysed by N-methylhydantoinase A: HFP48_27580.
- sn-Glycerol 3-phosphate <=> Glycerol. ATP + Glycerol <=> ADP + sn-Glycerol 3-phosphate (R00847, EC 2.7.1.30). Catalysed by glycerol kinase: glpK (HFP48_18035).
- Taurocholate <=> Cholic acid. Taurocholate + H2O <=> Cholic acid + Taurine (R02797, EC 3.5.1.24). Catalysed by choloylglycine hydrolase: HFP48_21720.
- Glycocholate <=> Cholic acid. Glycocholate + H2O <=> Cholic acid + Glycine (R05835, EC 3.5.1.24). Catalysed by choloylglycine hydrolase: HFP48_21720.
- Ethanolamine <=> Acetaldehyde. Ethanolamine <=> Acetaldehyde + Ammonia (R00749, EC 4.3.1.7). Catalysed by ethanolamine ammonia-lyase small subunit: eutC (HFP48_18955).
- CDP-diacylglycerol <=> Phosphatidylglycerophosphate. CDP-diacylglycerol + sn-Glycerol 3-phosphate <=> CMP + Phosphatidylglycerophosphate (R01801, EC 2.7.8.5). Catalysed by CDP-diacylglycerol---glycerol-3-phosphate 3-phosphatidyltransferase: pgsA (HFP48_12390).
- D-Glucose 6-phosphate <=> D-Glucose. ATP + D-Glucose <=> ADP + D-Glucose 6-phosphate (R00299, EC 2.7.1.2). Catalysed by glucokinase: HFP48_23175.
- D-Glucose 6-phosphate <=> D-Fructose 6-phosphate (R00771, EC 5.3.1.9). Catalysed by glucose-6-phosphate isomerase: pgi.
- Cys-Gly <=> Glycine + L-Cysteine. Cys-Gly + H2O <=> L-Cysteine + Glycine (R00899, EC 3.4.11.2). Catalysed by aminopeptidase N: pepN (HFP48_11385), pepN (HFP48_15410).
- R-S-Cysteinylglycine <=> S-Substituted L-cysteine. R-S-Cysteinylglycine + H2O <=> S-Substituted L-cysteine + Glycine (R04951, EC 3.4.11.2). Catalysed by aminopeptidase N: pepN.
- Peptide <=> L-Proline. Peptide + H2O <=> L-Proline + Peptide (R00135, EC 3.4.11.5). Catalysed by proline iminopeptidase: pip (HFP48_16280).
- 4-Hydroxy-2-oxoglutarate <=> Glyoxylate. 4-Hydroxy-2-oxoglutarate <=> Pyruvate + Glyoxylate (R00470, EC 4.1.3.42). Catalysed by 2-dehydro-3-deoxyphosphogluconate aldolase / (4S)-4-hydroxy-2-oxoglutarate aldolase: eda.
- Formamide <=> Ammonia. Formamide + H2O <=> Formate + Ammonia (R00524, EC 3.5.1.49). Catalysed by formamidase: HFP48_02865.
- ITP <=> IMP. ITP + H2O <=> IMP + Diphosphate (R00720, EC 3.6.1.66). Catalysed by XTP/dITP diphosphohydrolase: rdgB.
- ITP <=> IDP. ATP + IDP <=> ADP + ITP (R00722, EC 2.7.4.6). Catalysed by nucleoside-diphosphate kinase: ndk.
- Ethanol <=> Acetaldehyde. Ethanol + NAD+ <=> Acetaldehyde + NADH + H+ (R00754, EC 1.1.1.1). Catalysed by S-(hydroxymethyl)glutathione dehydrogenase / alcohol dehydrogenase: HFP48_24790; acetaldehyde dehydrogenase / alcohol dehydrogenase: adhE.
- Butanal <=> Butanoyl-CoA. Butanal + CoA + NAD+ <=> Butanoyl-CoA + NADH + H+ (R01172, EC 1.2.1.10). Catalysed by acetaldehyde dehydrogenase / alcohol dehydrogenase: adhE.
- Cob(I)alamin <=> Cobamide coenzyme. ATP + Cob(I)alamin <=> Triphosphate + Cobamide coenzyme (R01492, EC 2.5.1.17). Catalysed by cob(I)alamin adenosyltransferase: cobO.
- Pyridoxal <=> Pyridoxamine. Pyridoxamine + H2O + Oxygen <=> Pyridoxal + Ammonia + Hydrogen peroxide (R01710, EC 1.4.3.5). Catalysed by pyridoxamine 5'-phosphate oxidase: pdxH.
- Pyridoxal <=> Pyridoxine. Pyridoxine + Oxygen <=> Pyridoxal + Hydrogen peroxide (R01711, EC 1.4.3.5). Catalysed by pyridoxamine 5'-phosphate oxidase: pdxH.
- (R)-S-Lactoylglutathione <=> (R)-Lactate. (R)-S-Lactoylglutathione + H2O <=> Glutathione + (R)-Lactate (R01736, EC 3.1.2.6). Catalysed by hydroxyacylglutathione hydrolase: HFP48_13120.
- Nicotinamide D-ribonucleotide <=> NAD+. NAD+ + H2O <=> AMP + Nicotinamide D-ribonucleotide (R00103, EC 3.6.1.22). Catalysed by NAD+ diphosphatase: nudC.
- beta-D-Fructose 6-phosphate <=> alpha-D-Glucose 6-phosphate. alpha-D-Glucose 6-phosphate <=> beta-D-Fructose 6-phosphate (R02740, EC 5.3.1.9). Catalysed by glucose-6-phosphate isomerase: pgi.
- MurAc(oyl-L-Ala-D-gamma-Glu-L-Lys-D-Ala-D-Ala)-diphospho-undecaprenol <=> Undecaprenyl-diphospho-N-acetylmuramoyl-(N-acetylglucosamine)-L-alanyl-gamma-D-glutamyl-L-lysyl-D-alanyl-D-alanine. MurAc(oyl-L-Ala-D-gamma-Glu-L-Lys-D-Ala-D-Ala)-diphospho-undecaprenol + UDP-N-acetyl-alpha-D-glucosamine <=> Undecaprenyl-diphospho-N-acetylmuramoyl-(N-acetylglucosamine)-L-alanyl-gamma-D-glutamyl-L-lysyl-D-alanyl-D-alanine + UDP (R05662, EC 2.4.1.227). Catalysed by UDP-N-acetylglucosamine--N-acetylmuramyl-(pentapeptide) pyrophosphoryl-undecaprenol N-acetylglucosamine transferase: murG.
- XTP <=> Xanthosine 5'-phosphate. XTP + H2O <=> Xanthosine 5'-phosphate + Diphosphate (R02720, EC 3.6.1.66). Catalysed by XTP/dITP diphosphohydrolase: rdgB.
- 3-Carboxy-cis,cis-muconate <=> 3,4-Dihydroxybenzoate. 3,4-Dihydroxybenzoate + Oxygen <=> 3-Carboxy-cis,cis-muconate (R01631, EC 1.13.11.3). Catalysed by protocatechuate 3,4-dioxygenase, alpha subunit: pcaG (HFP48_11860), pcaG (HFP48_25010); protocatechuate 3,4-dioxygenase, beta subunit: pcaH (HFP48_11865), pcaH (HFP48_25005).
- 2-Carboxy-2,5-dihydro-5-oxofuran-2-acetate <=> 2-Oxo-2,3-dihydrofuran-5-acetate. 2-Carboxy-2,5-dihydro-5-oxofuran-2-acetate <=> 2-Oxo-2,3-dihydrofuran-5-acetate + CO2 (R03470, EC 4.1.1.44). Catalysed by 3-oxoadipate enol-lactonase / 4-carboxymuconolactone decarboxylase: pcaD.
- Carbamate <=> Carbamoyl phosphate. ATP + Carbamate <=> ADP + Carbamoyl phosphate (R01395, EC 6.3.5.5). Catalysed by carbamoyl-phosphate synthase large subunit: carB; carbamoyl-phosphate synthase small subunit: carA.
- L-Selenocysteine <=> L-Alanine + Hydrogen selenide. L-Selenocysteine + Reduced acceptor <=> Hydrogen selenide + L-Alanine + Acceptor (R03599, EC 4.4.1.16). Catalysed by cysteine desulfurase / selenocysteine lyase: HFP48_13785.
- Glutaminyl-tRNA <=> L-Glutamyl-tRNA(Gln). Glutaminyl-tRNA + L-Glutamate + Orthophosphate + ADP <=> L-Glutamyl-tRNA(Gln) + L-Glutamine + ATP + H2O (R03905, EC 6.3.5.7). Catalysed by aspartyl-tRNA(Asn)/glutamyl-tRNA(Gln) amidotransferase subunit B: gatB (HFP48_16930); aspartyl-tRNA(Asn)/glutamyl-tRNA(Gln) amidotransferase subunit C: gatC (HFP48_16965).
- Cortolone <=> Tetrahydrocortisone. Cortolone + NAD+ <=> Tetrahydrocortisone + NADH + H+ (R04831, EC 1.1.1.53). Catalysed by 3alpha(or 20beta)-hydroxysteroid dehydrogenase: HFP48_28280.
- Cortol <=> Urocortisol. Cortol + NAD+ <=> Urocortisol + NADH + H+ (R04834, EC 1.1.1.53). Catalysed by 3alpha(or 20beta)-hydroxysteroid dehydrogenase: HFP48_28280.
- Pregnanediol <=> Pregnanolone. Pregnanediol + NAD+ <=> Pregnanolone + NADH + H+ (R04847, EC 1.1.1.53). Catalysed by 3alpha(or 20beta)-hydroxysteroid dehydrogenase: HFP48_28280.
- Phenylpropanoate <=> cis-3-(Carboxy-ethyl)-3,5-cyclo-hexadiene-1,2-diol. Phenylpropanoate + Oxygen + NADH + H+ <=> cis-3-(Carboxy-ethyl)-3,5-cyclo-hexadiene-1,2-diol + NAD+ (R06782, EC 1.14.12.19). Catalysed by 3-phenylpropionate/trans-cinnamate dioxygenase ferredoxin reductase component: HFP48_23110.
- Selenohomocysteine <=> L-Selenomethionine. Selenohomocysteine + 5-Methyltetrahydropteroyltri-L-glutamate <=> L-Selenomethionine + Tetrahydropteroyltri-L-glutamate (R09365, EC 2.1.1.13, 2.1.1.14). Catalysed by 5-methyltetrahydrofolate--homocysteine methyltransferase: metH; 5-methyltetrahydropteroyltriglutamate--homocysteine methyltransferase: metE.
- trans-3-Chloroallyl aldehyde <=> trans-3-Chloro-2-propene-1-ol. trans-3-Chloro-2-propene-1-ol + NAD+ <=> trans-3-Chloroallyl aldehyde + NADH + H+ (R05233, EC 1.1.1.1). Catalysed by S-(hydroxymethyl)glutathione dehydrogenase / alcohol dehydrogenase: HFP48_24790; acetaldehyde dehydrogenase / alcohol dehydrogenase: adhE.
- cis-3-Chloroallyl aldehyde <=> cis-3-Chloro-2-propene-1-ol. cis-3-Chloro-2-propene-1-ol + NAD+ <=> cis-3-Chloroallyl aldehyde + NADH + H+ (R05234, EC 1.1.1.1). Catalysed by S-(hydroxymethyl)glutathione dehydrogenase / alcohol dehydrogenase: HFP48_24790; acetaldehyde dehydrogenase / alcohol dehydrogenase: adhE.
- 2-Chloromaleylacetate <=> 2-Maleylacetate. 2-Chloromaleylacetate + NADH <=> 2-Maleylacetate + NAD+ + Cl- (R05355, EC 1.3.1.32). Catalysed by maleylacetate reductase: HFP48_09960.
- Cobalt-precorrin 3 <=> Cobalt-precorrin 4. Cobalt-precorrin 3 + S-Adenosyl-L-methionine <=> Cobalt-precorrin 4 + S-Adenosyl-L-homocysteine (R05809, EC 2.1.1.131). Catalysed by precorrin-2 C20-methyltransferase / precorrin-3B C17-methyltransferase: HFP48_20995.
- 2-Fluorobenzoate <=> 2-Fluorocyclohexadiene-cis,cis-1,2-diol-1-carboxylate. 2-Fluorobenzoate + NADH + H+ + Oxygen <=> 2-Fluorocyclohexadiene-cis,cis-1,2-diol-1-carboxylate + NAD+ (R08100, EC 1.14.12.10). Catalysed by benzoate/toluate 1,2-dioxygenase subunit alpha: benA; benzoate/toluate 1,2-dioxygenase subunit beta: benB.
- 3-Fluorobenzoate <=> 5-Fluorocyclohexadiene-cis,cis-1,2-diol-1-carboxylate. 3-Fluorobenzoate + NADH + H+ + Oxygen <=> 5-Fluorocyclohexadiene-cis,cis-1,2-diol-1-carboxylate + NAD+ (R08109, EC 1.14.12.10). Catalysed by benzoate/toluate 1,2-dioxygenase subunit alpha: benA; benzoate/toluate 1,2-dioxygenase subunit beta: benB.
- 5-Fluorocyclohexadiene-cis,cis-1,2-diol-1-carboxylate <=> 4-Fluorocatechol. 5-Fluorocyclohexadiene-cis,cis-1,2-diol-1-carboxylate + NAD+ <=> 4-Fluorocatechol + NADH + CO2 + H+ (R08112, EC 1.3.1.25). Catalysed by dihydroxycyclohexadiene carboxylate dehydrogenase: HFP48_25230.
- 4-Fluorocatechol <=> 3-Fluoro-cis,cis-muconate. 4-Fluorocatechol + Oxygen <=> 3-Fluoro-cis,cis-muconate (R08115, EC 1.13.11.1). Catalysed by catechol 1,2-dioxygenase: catA.
- 4-Fluorobenzoate <=> 4-Fluorocyclohexadiene-cis,cis-1,2-diol-1-carboxylate. 4-Fluorobenzoate + NADH + H+ + Oxygen <=> 4-Fluorocyclohexadiene-cis,cis-1,2-diol-1-carboxylate + NAD+ (R08110, EC 1.14.12.10). Catalysed by benzoate/toluate 1,2-dioxygenase subunit alpha: benA; benzoate/toluate 1,2-dioxygenase subunit beta: benB.
- 4-Fluorocyclohexadiene-cis,cis-1,2-diol-1-carboxylate <=> 4-Fluorocatechol. 4-Fluorocyclohexadiene-cis,cis-1,2-diol-1-carboxylate + NAD+ <=> 4-Fluorocatechol + NADH + CO2 + H+ (R08113, EC 1.3.1.25). Catalysed by dihydroxycyclohexadiene carboxylate dehydrogenase: HFP48_25230.
- Linamarin <=> Acetone cyanohydrin. Linamarin + H2O <=> Acetone cyanohydrin + beta-D-Glucose (R10040, EC 3.2.1.21). Catalysed by beta-glucosidase: HFP48_15500.
- Biotin sulfoxide <=> Biotin. Biotin sulfoxide + NADPH + H+ <=> Biotin + NADP+ + H2O (R10127, EC 1.-.-.-). Catalysed by biotin/methionine sulfoxide reductase: HFP48_12910.
- (S)-2-Aminobutanoate <=> gamma-L-Glutamyl-L-2-aminobutyrate. ATP + L-Glutamate + (S)-2-Aminobutanoate <=> ADP + Orthophosphate + gamma-L-Glutamyl-L-2-aminobutyrate (R10993, EC 6.3.2.2). Catalysed by glutamate---cysteine ligase: egtA.
- Daidzin <=> Daidzein. Daidzin + H2O <=> Daidzein + beta-D-Glucose (R13051, EC 3.2.1.21). Catalysed by beta-glucosidase: HFP48_15500.

## Other genes on the map
- atpB (HFP48_10810): F-type H+-transporting ATPase subunit a [K02108]
- atpD (HFP48_10840): F-type H+/Na+-transporting ATPase subunit beta [K02112; EC 7.1.2.2, 7.2.2.1]
- ctaD (HFP48_13145): cytochrome c oxidase subunit I [K02274; EC 7.1.1.9]
- ctaD (HFP48_17100): cytochrome c oxidase subunit I [K02274; EC 7.1.1.9]
- ctaD (HFP48_27700): cytochrome c oxidase subunit I [K02274; EC 7.1.1.9]
- HFP48_16115: cytochrome c oxidase subunit 4 [K27109; EC 7.1.1.9]

This pathway is Metabolic pathways - Rhodococcus sp. DMU1.
KEGG pathway rhdm01100

## Modules complete in this genome
- Valine/isoleucine biosynthesis, pyruvate => valine / 2-oxobutanoate => isoleucine (M00019)
- Cysteine biosynthesis, serine => cysteine (M00021)
- Shikimate pathway, phosphoenolpyruvate + erythrose-4P => chorismate (M00022)
- C10-C20 isoprenoid biosynthesis, bacteria (M00364)
- C10-C20 isoprenoid biosynthesis, archaea (M00365)
- Histidine biosynthesis, PRPP => histidine (M00026)
- De novo purine biosynthesis, PRPP + glutamine => IMP (M00048)
- Adenine ribonucleotide biosynthesis, IMP => ADP,ATP (M00049)
- Ectoine biosynthesis, aspartate => ectoine (M00033)
- beta-Oxidation, acyl-CoA synthesis (M00086)
- NADH:quinone oxidoreductase, prokaryotes (M00144)
- Succinate dehydrogenase, prokaryotes (M00149)
- Citrate cycle, first carbon oxidation, oxaloacetate => 2-oxoglutarate (M00010)
- Citrate cycle, second carbon oxidation, 2-oxoglutarate => oxaloacetate (M00011)
- Glyoxylate cycle (M00012)
- Glycolysis, core module involving three-carbon compounds (M00002)
- Gluconeogenesis, oxaloacetate => fructose-6P (M00003)
- Glycolysis (Embden-Meyerhof pathway), glucose => pyruvate (M00001)
- Pentose phosphate pathway, non-oxidative phase, fructose-6P => ribose-5P (M00007)
- Entner-Doudoroff pathway, glucose-6P => glyceraldehyde-3P + pyruvate (M00008)
- Lysine biosynthesis, succinyl-DAP pathway, aspartate => lysine (M00016)
- Coenzyme A biosynthesis, pantothenate => CoA (M00120)
- Cobalamin biosynthesis, cobyrinate a,c-diamide => cobalamin (M00122)
- Biotin biosynthesis, pimeloyl-ACP/CoA => biotin (M00123)
- C5 isoprenoid biosynthesis, non-mevalonate pathway (M00096)
- Assimilatory sulfate reduction, sulfate => H2S (M00176)
- Purine degradation, xanthine => urea (M00546)
- Cytochrome c oxidase, prokaryotes (M00155)
- UDP-Glc biosynthesis, Glc => UDP-Glc (M00549)
- UDP-Gal biosynthesis, Gal => UDP-Gal (M00554)
- Dissimilatory nitrate reduction, nitrate => ammonia (M00530)
- Benzoate degradation, benzoate => catechol / methylbenzoate => methylcatechol (M00551)
- Isoleucine biosynthesis, threonine => 2-oxobutanoate => isoleucine (M00570)
- F-type ATPase, prokaryotes and chloroplasts (M00157)
- Phosphate acetyltransferase-acetate kinase pathway, acetyl-CoA => acetate (M00579)
- Leucine biosynthesis, 2-oxoisovalerate => 2-oxoisocaproate (M00432)
- Pyruvate oxidation, pyruvate => acetyl-CoA (M00307)
- beta-Oxidation (M00087)
- dTDP-L-Rha biosynthesis, Glc-1P => dTDP-L-Rha (M00793)
- Glycogen biosynthesis, glucose-1P => glycogen/starch (M00854)
- Lipoic acid biosynthesis, plants and bacteria, octanoyl-ACP => dihydrolipoyl-E2/H (M00881)
- Pyrimidine deoxyribonucleotide biosynthesis, UDP => dTTP (M00938)
- UDP-GlcNAc biosynthesis, prokaryotes, Fru-6P => UDP-GlcNAc (M00909)
- Pyridoxal phosphate biosynthesis, R5P + glyceraldehyde-3P + glutamine => pyridoxal-P (M00916)
- Thiamine salvage pathway, HMP/HET => TMP (M00899)
- UDP-MurNAc biosynthesis, Fru-6P => UDP-MurNAc (M00995)
- Mycolic acid biosynthesis, meromycolic acid + alpha-carboxyacyl-CoA + trehalose => TMM => TDM/mAGP/GMM (M00887)
- Meromycolic acid biosynthesis, initiation and elongation FAS II (KasA) (M00885)
- GDP-Man biosynthesis, Fru-6P => GDP-Man (M01000)
